phaeogem Thalassiosira pseudonana: Reactions with no subsystem (part 3 of 7)
Organism: Thalassiosira pseudonana
1021 reactions and 2280 genes.

reaction | equation | compartment | EC | gene rule | PMID
cytosolic alpha-mannosidase | an α-D-mannoside + H2O -> α-D-mannopyranose + a non glycosylated sugar acceptor | cytosol | - | THAPS_263310 | -
beta-mannosidase | a β-D-mannoside + H2O -> β-D-mannopyranose + a non glycosylated sugar acceptor | cytosol | - | (THAPSDRAFT_262343) or (THAPSDRAFT_40991) or (THAPSDRAFT_270396 and THAPSDRAFT_21748) | -
3.2.1.35-RXN | hyaluronan + H2O -> hyaluronate | cytosol | - | THAPS_7249 | -
alpha-D-galactosyl-(1->4)-beta-D-galactosyl-(1->4)-beta-D-glucosyl-(1&harr,1)-ceramide galactohydrolase | a globotriosylceramide + H2O -> a lactosylceramide + Galactose | cytosol | - | (THAPSDRAFT_31661) or (THAPSDRAFT_261491) | -
1,3-(1,3,1,4)-beta-D-glucan 3(4)-glucanohydrolase | a β-D-glucan with a C3-substituted glucose + H2O -> 2 a β-D glucan | cytosol | - | (THAPSDRAFT_1554) or (THAPSDRAFT_bd897) or (THAPSDRAFT_264005 and THAPSDRAFT_21104) | -
2,6-diamino-4-hydroxy-5(N-methyl)formamidopyrimidine-DNA glycosylase | a ring-opened 7-methylguanine in DNA + H2O -> 2,6-diamino-4-hydroxy-5-(N-methyl)formamidopyrimidine + a 5'-phospho-[DNA] + a [DNA]-nucleotide-3'-phosphate + 4-oxo-2-pentenal + 2 H+ | cytosol | - | (THAPS_17262) or (THAPSDRAFT_28049) or (THAPSDRAFT_24744) or (THAPSDRAFT_18104) | -
ligase | ATP + a [DNA]-3'-hydroxyl + a 5'-phospho-[DNA] -> a deoxyribonucleic acid + AMP + diphosphate | cytosol | - | (THAPSDRAFT_263717) or (THAPSDRAFT_269091) or (THAPSDRAFT_268404) or (THAPSDRAFT_40483) or (THAPSDRAFT_31993) or (THAPSDRAFT_264761) or (THAPS_38060) | -
3.1.11.1-RXN | a deoxyribonucleic acid + H2O -> a deoxyribonucleic acid + a 2'-deoxyribonucleoside 5'-monophosphate | cytosol | - | (THAPS_25375 and THAPSDRAFT_23833) or (THAPSDRAFT_10416) | -
DNA primase | a 2'-deoxyribonucleoside 5'-triphosphate + a deoxyribonucleic acid -> diphosphate + a deoxyribonucleic acid | cytosol | - | (THAPSDRAFT_268553) or (THAPSDRAFT_17935) or (THAPSDRAFT_264222) or (THAPSDRAFT_1622) or (THAPSDRAFT_24019) or (THAPSDRAFT_bd439) or (THAPSDRAFT_37328) or (THAPSDRAFT_2074 and THAPS_19632) or (THAPSDRAFT_263717) or (THAPSDRAFT_21712) or (THAPSDRAFT_38945) or (THAPSDRAFT_31037) or (THAPSDRAFT_2772) or (THAPSDRAFT_37100) or (THAPS_23362) or (THAPSDRAFT_6238) or (THAPSDRAFT_262611) or (THAPSDRAFT_263033) or (THAPSDRAFT_41636) or (THAPSDRAFT_35189) or (THAPSDRAFT_268460) or (THAPSDRAFT_21355 and THAPSDRAFT_3439) or (THAPSDRAFT_20688) or (THAPSDRAFT_262963) or (THAPSDRAFT_270013) or (THAPSDRAFT_23058) or (THAPSDRAFT_3621) or (THAPSDRAFT_bd439 and THAPSDRAFT_bd843) or (THAPSDRAFT_262348) or (THAPSDRAFT_5717) or (THAPSDRAFT_262964) or (THAPSDRAFT_4111) or (THAPSDRAFT_3621 and THAPSDRAFT_270013) or (THAPSDRAFT_bd843) or (THAPSDRAFT_40223) or (THAPSDRAFT_262963 and THAPSDRAFT_262964) or (THAPSDRAFT_269666) | -
RNA-DIRECTED-DNA-POLYMERASE-RXN | a 2'-deoxyribonucleoside 5'-triphosphate + a deoxyribonucleic acid -> diphosphate + a deoxyribonucleic acid | cytosol | - | (THAPSDRAFT_508) or (THAPSDRAFT_9342) or (THAPS_7320) or (THAPSDRAFT_4385 and THAPSDRAFT_22220) or (THAPSDRAFT_4294) or (THAPS_23560) or (THAPSDRAFT_3242) | -
DNA primase | a 2'-deoxyribonucleoside 5'-triphosphate + a deoxyribonucleic acid -> a deoxyribonucleic acid + 2 phosphate | cytosol | - | (THAPSDRAFT_37328) or (THAPSDRAFT_21355 and THAPSDRAFT_3439) or (THAPSDRAFT_3621) or (THAPSDRAFT_263717) or (THAPSDRAFT_38945) or (THAPSDRAFT_262611) or (THAPSDRAFT_31037) or (THAPSDRAFT_268553) or (THAPSDRAFT_2074 and THAPS_19632) or (THAPSDRAFT_35189) or (THAPSDRAFT_2772) or (THAPSDRAFT_1622) or (THAPSDRAFT_268460) or (THAPSDRAFT_23058) or (THAPSDRAFT_263033) or (THAPSDRAFT_17935) or (THAPSDRAFT_24019) or (THAPSDRAFT_262963) or (THAPSDRAFT_41636) or (THAPSDRAFT_21712) or (THAPSDRAFT_262964) or (THAPSDRAFT_bd439) or (THAPSDRAFT_264222) or (THAPSDRAFT_6238) or (THAPSDRAFT_4111) or (THAPSDRAFT_5717) or (THAPSDRAFT_3621 and THAPSDRAFT_270013) or (THAPSDRAFT_37100) or (THAPSDRAFT_20688) or (THAPSDRAFT_270013) or (THAPSDRAFT_269666) or (THAPSDRAFT_262348) or (THAPS_23362) or (THAPSDRAFT_bd843) or (THAPSDRAFT_40223) or (THAPSDRAFT_bd439 and THAPSDRAFT_bd843) or (THAPSDRAFT_262963 and THAPSDRAFT_262964) | -
DNA polymerase | a deoxyribonucleic acid + H2O -> a 2'-deoxyribonucleoside 5'-monophosphate | cytosol | - | (THAPSDRAFT_2074 and THAPS_19632) or (THAPSDRAFT_264222) or (THAPSDRAFT_268553) or (THAPSDRAFT_263033) or (THAPSDRAFT_35189) | -
ATP dependent DNA ligase | a 5'-phospho-[DNA] + a [DNA]-3'-hydroxyl + NAD+ -> a deoxyribonucleic acid + AMP + β-nicotinamide D-ribonucleotide + H+ | cytosol | - | (THAPSDRAFT_269091) or (THAPSDRAFT_40483) or (THAPSDRAFT_268404) or (THAPS_38060) or (THAPSDRAFT_263010) or (THAPSDRAFT_264761) | -
RXN-15712 | a [DNA]-3'-hydroxyl + a 5'-phospho-[DNA] + ADP -> a deoxyribonucleic acid + AMP + phosphate | cytosol | - | (THAPSDRAFT_269091) or (THAPSDRAFT_40483) or (THAPSDRAFT_268404) or (THAPS_38060) | -
RXN-15713 | a [DNA]-3'-hydroxyl + a 5'-phospho-[DNA] + GTP -> a deoxyribonucleic acid + GMP + diphosphate | cytosol | - | (THAPSDRAFT_40483) or (THAPSDRAFT_269091) or (THAPS_38060) or (THAPSDRAFT_268404) | -
3.4.11.1-RXN | a peptide with an N-terminal Xaa-L-proline + H2O -> a proteinogenic amino acid + a peptide with an N-terminal L-proline + H+ | cytosol | - | (THAPSDRAFT_10409) or (THAPSDRAFT_13023) or (THAPS_38207) or (THAPSDRAFT_36243) or (THAPSDRAFT_3581) or (THAPSDRAFT_29314) or (THAPSDRAFT_264610) or (THAPSDRAFT_28217) | -
Pro-X aminopeptidase | a peptide with an N-terminal L-proline + H2O -> L-proline + a peptide | cytosol | - | (THAPSDRAFT_27220) or (THAPSDRAFT_37158) or (THAPSDRAFT_261176) or (THAPSDRAFT_4760) | -
methionine aminopeptidase 2 | a peptide with an N-terminal L-methionine + H2O -> L-methionine + a peptide | cytosol | - | (THAPSDRAFT_33775) or (THAPSDRAFT_27003 and THAPSDRAFT_261422) or (THAPSDRAFT_32206) or (THAPS_7036) or (THAPSDRAFT_24414) or (THAPSDRAFT_40044) | -
membrane alanine aminopeptidase | a peptide with an N-terminal L-alanine + H2O -> L-alanine + a peptide | cytosol | - | (THAPSDRAFT_261756 and THAPSDRAFT_264361) or (THAPSDRAFT_22332 and THAPS_7076 and THAPS_23394) | -
probable aspartyl aminopeptidase | a peptide with an N-terminal L-aspartate + H2O -> L-aspartate + a peptide | cytosol | - | (THAPSDRAFT_1622) or (THAPSDRAFT_32859 and THAPSDRAFT_34170) | -
3.4.11.1-RXN | a peptide with an N-terminal Xaa-L-proline + H2O -> a proteinogenic amino acid + a peptide with an N-terminal L-proline + H+ | cytosol | - | (THAPSDRAFT_10409) or (THAPSDRAFT_13023) or (THAPS_38207) or (THAPSDRAFT_36243) or (THAPSDRAFT_264610) or (THAPSDRAFT_28217) or (THAPSDRAFT_3581) | -
PepE gene product (Salmonella typhimurium) | a dipetide with an N-terminal L-aspartate + H2O -> L-aspartate + a proteinogenic amino acid | cytosol | - | (THAPSDRAFT_8775 and THAPSDRAFT_27377) or (THAPSDRAFT_22332 and THAPS_7076 and THAPS_23394) | -
dipeptidase | a dipeptide with a C-terminal L-proline + H2O -> a proteinogenic amino acid + L-proline | cytosol | - | (THAPSDRAFT_264610) or (THAPSDRAFT_264413) | -
DAP I | a dipeptidyl-peptidase I substrate + H2O -> a dipeptide + a peptide + 2 H+ | cytosol | - | (THAPSDRAFT_5319) or (THAPSDRAFT_41892 and THAPSDRAFT_31242) or (THAPSDRAFT_6258) or (THAPSDRAFT_268867) or (THAPSDRAFT_21611 and THAPSDRAFT_3148) | -
TPP | H2O + a tripeptidyl-peptidase II substrate -> a tripeptide + a peptide + 2 H+ | cytosol | - | (THAPSDRAFT_36201) or (THAPSDRAFT_261260) | -
dipeptidyl carboxypeptidase | a dipeptidyl-peptidase II substrate + H2O -> a dipeptide + a peptide + 2 H+ | cytosol | - | (THAPSDRAFT_5319) or (THAPSDRAFT_41892 and THAPSDRAFT_31242) or (THAPSDRAFT_6258) or (THAPSDRAFT_268867) | -
dipeptidyl carboxypeptidase | a dipeptidyl-peptidase III substrate + H2O -> a peptide + a dipeptide + 2 H+ | cytosol | - | (THAPSDRAFT_5319) or (THAPSDRAFT_41892 and THAPSDRAFT_31242) or (THAPSDRAFT_6258) or (THAPSDRAFT_268867) | -
DPP IV/CD26 | a dipeptidyl-peptidase IV substrate + H2O -> a dipeptide + a peptide + 2 H+ | cytosol | - | (THAPSDRAFT_6258) or (THAPSDRAFT_5319) or (THAPSDRAFT_41892 and THAPSDRAFT_31242) or (THAPSDRAFT_268867) or (THAPSDRAFT_8990) or (THAPSDRAFT_34973) | -
TPP | a tripeptidyl-peptidase I substrate + H2O -> 2 H+ + a peptide + a tripeptide | cytosol | - | THAPSDRAFT_3660 | -
peptidyl dipeptidase | a peptidyl-dipeptidase Dcp substrate + H2O -> a peptide + a dipeptide | cytosol | - | THAPSDRAFT_22696 | -
protein a serine carboxypeptidase domain-containing protein | a carboxypeptidase C substrate + H2O -> a peptide + a proteinogenic amino acid | cytosol | - | (THAPSDRAFT_15093) or (THAPS_41463) | -
CPM | a [peptide]-with a C-terminal L-arginine + H2O -> a peptide + L-arginine | cytosol | - | (THAPSDRAFT_25447) or (THAPSDRAFT_22991) or (THAPSDRAFT_31921) or (THAPSDRAFT_41521 and THAPS_41463) or (THAPSDRAFT_261024) or (THAPSDRAFT_261384) | -
ATP:L-arginine N-phosphotransferase | L-arginine + ATP <-> H+ + Nω-phospho-L-arginine + ADP | cytosol | - | THAPSDRAFT_263946 | -
carboxypeptidase | a carboxypeptidase Taq substrate + H2O -> a proteinogenic amino acid + a peptide | cytosol | - | THAPSDRAFT_37838 | -
Folatepolyglutamate(n) | a [protein] with C-terminal α-L-glutamate + H2O -> a peptide + L-glutamate | cytosol | - | (THAPSDRAFT_263371) or (THAPSDRAFT_5760) | -
3.4.21.92-RXN | a cathepsin X substrate + H2O -> a peptide + an L-amino acid | cytosol | - | (THAPSDRAFT_263404 and THAPSDRAFT_38360 and THAPSDRAFT_268564) or (THAPSDRAFT_38360 and THAPSDRAFT_268564) or (THAPSDRAFT_264846) or (THAPSDRAFT_269573 and THAPSDRAFT_16390) or (THAPSDRAFT_38767) or (THAPS_264492) or (THAPSDRAFT_21611 and THAPSDRAFT_3148) or (THAPSDRAFT_885) | -
3.4.21.92-RXN | a trypsin substrate + H2O -> a peptide + a peptide | cytosol | - | THAPSDRAFT_263452 and THAPSDRAFT_40831 and THAPS_6684 and THAPSDRAFT_263454 and THAPSDRAFT_9434 and THAPSDRAFT_262659 and THAPSDRAFT_262856 and THAPSDRAFT_32971 and THAPSDRAFT_7372 and THAPSDRAFT_269386 and THAPSDRAFT_23662 and THAPSDRAFT_17228 and THAPSDRAFT_263451 and THAPSDRAFT_264461 and THAPSDRAFT_261825 and THAPSDRAFT_269726 and THAPSDRAFT_24647 and THAPSDRAFT_264656 and THAPSDRAFT_32596 and THAPSDRAFT_19598 and THAPSDRAFT_9286 and THAPS_42804 and THAPSDRAFT_9289 | -
actase | a fibrin + H2O -> a peptide + a peptide | cytosol | - | THAPSDRAFT_261727 | -
oligopeptidase | an oligopeptide + H2O -> 2 a peptide | cytosol | - | (THAPSDRAFT_41892 and THAPSDRAFT_31242) or (THAPSDRAFT_22284) | -
signal peptidase | a peptide with a leader sequence + H2O -> a peptide + a leader sequence | cytosol | - | (THAPS_23402) or (THAPSDRAFT_260832 and THAPSDRAFT_33566 and THAPSDRAFT_263724) or (THAPSDRAFT_26418) or (THAPSDRAFT_33566) or (THAPSDRAFT_260832 and THAPSDRAFT_263724) or (THAPSDRAFT_270000) or (THAPSDRAFT_19301) | -
3.4.22.54-RXN | a calpain-3 substrate + H2O -> 2 a peptide + 2 H+ | cytosol | - | THAPS_41300 | -
Smt3-protein conjugate proteinase | H2O + a small ubiquitin-like modifier (SUMO) propeptide -> a mature small ubiquitin-like modifier (SUMO) peptide | cytosol | - | (THAPSDRAFT_6165) or (THAPSDRAFT_24835) or (THAPSDRAFT_28441) or (THAPSDRAFT_18071) or (THAPS_35328 and THAPSDRAFT_33376) or (THAPSDRAFT_25854) | -
IDE | an insulysin substrate + H2O -> 2 a peptide + 2 H+ | cytosol | - | (THAPSDRAFT_37621) or (THAPSDRAFT_262412) or (THAPSDRAFT_31437) or (THAPSDRAFT_263431) | -
o-sialoglycoprotein endopeptidase | a O-sialoglycoprotein + H2O -> 2 a peptide + 2 H+ | cytosol | - | THAPSDRAFT_2332 | -
probable mitochondrial processing peptidase | a mitochondrial preprotein including a mitochondrial targeting sequence + H2O -> an MPP-processed mitochondrial protein + a peptide | cytosol | - | (THAPSDRAFT_36107) or (THAPSDRAFT_22011) or (THAPSDRAFT_41169) or (THAPSDRAFT_29531) or (THAPSDRAFT_31232) or (THAPSDRAFT_23111) or (THAPSDRAFT_22213) or (THAPSDRAFT_20804 and THAPSDRAFT_4824 and THAPSDRAFT_6605) | -
MIP | an MPP-processed mitochondrial protein + H2O -> an octapeptide + a fully-processed mitochondrial protein | cytosol | - | (THAPSDRAFT_263784) or (THAPSDRAFT_32782) | -
oligopeptidase | H2O + an oligopeptide -> 2 a peptide | cytosol | - | (THAPSDRAFT_26436) or (THAPSDRAFT_264815) or (THAPSDRAFT_264815 and THAPSDRAFT_22696) | -
ECE-1 | H2O + big endothelin -> endothelin 1 + a peptide | cytosol | - | THAPSDRAFT_269863 | -
N-formyl-L-methionylaminoacyl-tRNA amidohydrolase | H2O + an N-formyl-L-methionylaminoacyl-tRNA -> a L-methionylaminoacyl-tRNA + formate | cytosol | - | THAPS_38025 and THAPSDRAFT_30977 | -
Formyl-L-methionyl peptide amidohydrolase | a [protein] N-terminal-formyl-L-methionine + H2O -> an N-terminal L-methionyl-[protein] + formate | cytosol | - | THAPS_38025 and THAPSDRAFT_30977 | -
nitrilase | a nitrile + 2 H2O -> a carboxylate + ammonium | cytosol | - | THAPSDRAFT_28148 | -
P1,P4-Bis(5'-nucleosyl)-tetraphosphate nucleotidohydrolase | P1,P4-bis(5'-guanosyl) tetraphosphate + H2O -> GTP + GMP + 2 H+ | cytosol | - | (THAPSDRAFT_39255) or (THAPSDRAFT_283) | -
P1,P4-Bis(5'-nucleosyl)-tetraphosphate nucleotidebisphosphohydrolase | H2O + P1,P4-bis(5'-adenosyl) tetraphosphate -> 2 H+ + 2 ADP | cytosol | - | (THAPSDRAFT_10081) or (THAPSDRAFT_268943) or (THAPSDRAFT_268943 and THAPSDRAFT_10081) | -
DIPP | H2O + a pyrophosphate-containing inositol phosphate -> phosphate + a myo-inositol-polyphosphate | cytosol | - | (THAPS_23577) or (THAPSDRAFT_24445) or (THAPSDRAFT_2492) | -
ATP phosphohydrolase (phospholipid-flipping) | a phospholipid [extracellular] + ATP [cytosol] + H2O [cytosol] -> a phospholipid [cytosol] + ADP [cytosol] + phosphate [cytosol] + H+ [cytosol] | several | - | (THAPSDRAFT_42946) or (THAPSDRAFT_26702) or (THAPSDRAFT_268740 and THAPSDRAFT_8258 and THAPSDRAFT_8274 and THAPSDRAFT_262088) | -
cation transporting ATPase | H2O [cytosol] + K+ [extracellular] + ATP [cytosol] + H+ [cytosol] -> ADP [cytosol] + phosphate [cytosol] + H+ [cytosol] + K+ [cytosol] | several | - | (THAPSDRAFT_37123) or (THAPSDRAFT_262679) | -
heavy-metal transporter | Cd2+ [cytosol] + ATP [cytosol] + H2O [cytosol] -> Cd2+ [extracellular] + ADP [cytosol] + phosphate [cytosol] + H+ [cytosol] | several | - | THAPSDRAFT_261657 | -
Manganese-ABC transport | H2O [cytosol] + Mn2+ [extracellular] + ATP [cytosol] -> ADP [cytosol] + phosphate [cytosol] + H+ [cytosol] + Mn2+ [cytosol] | several | - | (THAPSDRAFT_33766) or (THAPSDRAFT_268352) | -
ATP phosphohydrolase (guanine-importing) | ATP [cytosol] + guanine [cytosol] + H2O [cytosol] -> ADP [cytosol] + guanine [extracellular] + phosphate [cytosol] + H+ [cytosol] | several | - | THAPSDRAFT_262120 and THAPSDRAFT_24925 | -
protoheme transport via ABC system | heme b [extracellular] + ATP [cytosol] + H2O [cytosol] <-> heme b [cytosol] + ADP [cytosol] + phosphate [cytosol] + H+ [cytosol] | several | - | THAPSDRAFT_13089 and THAPSDRAFT_262254 and THAPSDRAFT_13343 | -
ATP phosphohydrolase (peptide-exporting) | an antigen peptide [cytosol] + H2O [cytosol] + ATP [cytosol] -> an antigen peptide [extracellular] + phosphate [cytosol] + ADP [cytosol] + H+ [cytosol] | several | - | (THAPSDRAFT_22526 and THAPSDRAFT_22016) or (THAPSDRAFT_36204 and THAPSDRAFT_bd1133 and THAPSDRAFT_38258) or (THAPSDRAFT_38987) or (THAPS_7202) or (THAPSDRAFT_33558) | -
Puromycin efflux  via ABC system | ATP [cytosol] + a xenobiotic [cytosol] + H2O [cytosol] -> ADP [cytosol] + phosphate [cytosol] + a xenobiotic [extracellular] | several | - | THAPSDRAFT_36837 | -
vacuolar ATPase | H+ [cytosol] + ATP [cytosol] + H2O [cytosol] -> 2 H+ [extracellular] + ADP [cytosol] + phosphate [cytosol] | several | - | (THAPS_7268) or (THAPSDRAFT_39278) or (THAPSDRAFT_2233 and THAPSDRAFT_39417) or (THAPSDRAFT_29117) or (THAPSDRAFT_37509) or (THAPSDRAFT_261500 and THAPS_573 and THAPSDRAFT_37834) or (THAPSDRAFT_bd1378) or (THAPSDRAFT_40522) or (THAPSDRAFT_37123) or (THAPS_29053) or (THAPSDRAFT_9602) | -
Na+/K+ ATPase | 2 K+ [extracellular] + 3 Na+ [cytosol] + H2O [cytosol] + ATP [cytosol] -> phosphate [cytosol] + ADP [cytosol] + H+ [cytosol] + 2 K+ [cytosol] + 3 Na+ [extracellular] | several | - | THAPSDRAFT_8437 | -
ATP phosphohydrolase (protein-secreting) | a microtubule + ATP + H2O -> an α/β tubulin heterodimer + ADP + phosphate + H+ | cytosol | - | (THAPSDRAFT_35108) or (THAPSDRAFT_38770) or (THAPSDRAFT_261141) or (THAPSDRAFT_31543) or (THAPS_16503) | -
D-dopachrome carboxy-lyase | D-dopachrome + H+ -> 5,6-dihydroxyindole + CO2 | cytosol | - | THAPSDRAFT_26191 | -
1-Aminocyclopropane-1-carboxylate endolyase (deaminating) | 1-aminocyclopropane-1-carboxylate + H2O -> ammonium + 2-oxobutanoate | cytosol | - | (THAPSDRAFT_27688) or (THAPSDRAFT_2455) | -
(R)-2-hydroxybutanoate dehydrogenase (NADP+) | (R)-2-hydroxybutanoate + NADP+ <-> 2-oxobutanoate + NADPH + H+ | cytosol | - | THAPSDRAFT_24619 and THAPSDRAFT_35871 | -
probable 5'-nucleotidase | a ribonucleoside 5'-monophosphate + H2O -> a ribonucleoside + phosphate | cytosol | - | THAPSDRAFT_3837 | -
Protein disulfide isomerase | a protein with incorrect disulfide bonds -> a protein with correct disulfide bonds | cytosol | - | (THAPSDRAFT_1500) or (THAPSDRAFT_18503) or (THAPSDRAFT_22710) or (THAPSDRAFT_20715 and THAPSDRAFT_20714 and THAPSDRAFT_1528) or (THAPSDRAFT_268157) or (THAPSDRAFT_262751) or (THAPSDRAFT_262305) or (THAPSDRAFT_26957) or (THAPSDRAFT_35031) or (THAPSDRAFT_24560) or (THAPSDRAFT_5225) or (THAPSDRAFT_14140) or (THAPS_35745) or (THAPSDRAFT_21600) or (THAPSDRAFT_33929) | -
topoisomerase | a double stranded DNA + ATP -> a negatively supercoiled DNA + ADP + phosphate | cytosol | - | (THAPSDRAFT_42646) or (THAPSDRAFT_39924) or (THAPSDRAFT_9771) or (THAPSDRAFT_40335) or (THAPSDRAFT_33625 and THAPSDRAFT_25879) or (THAPSDRAFT_33625) or (THAPSDRAFT_25879) or (THAPSDRAFT_9772) or (THAPSDRAFT_9771 and THAPSDRAFT_9772) or (THAPSDRAFT_39845) or (THAPSDRAFT_263644) | -
topoisomerase | a negatively supercoiled DNA -> a relaxed DNA | cytosol | - | (THAPSDRAFT_9771) or (THAPSDRAFT_8997) or (THAPSDRAFT_25879) or (THAPSDRAFT_9771 and THAPSDRAFT_9772) or (THAPSDRAFT_40335) or (THAPSDRAFT_33625) or (THAPSDRAFT_36420 and THAPSDRAFT_263644 and THAPSDRAFT_36522) or (THAPSDRAFT_42646) or (THAPSDRAFT_bd1214 and THAPS_35310) or (THAPSDRAFT_33625 and THAPSDRAFT_25879) or (THAPSDRAFT_9772) or (THAPSDRAFT_39924) | -
Asn-tRNAAsn:L-glutamine amido-ligase (ADP-forming) | L-glutamine + an L-aspartyl-[tRNAAsn] + ATP + H2O -> H+ + L-glutamate + an L-asparaginyl-[tRNAAsn] + phosphate + ADP | cytosol | - | (THAPS_263203) or (THAPSDRAFT_262625) or (THAPSDRAFT_7742) | -
L-asparaginyl-tRNAasn hydrolase | H2O + an L-asparaginyl-[tRNAAsn] -> L-asparagine + tRNAAsn + H+ | cytosol | - | THAPSDRAFT_34560 | -
glutamyl-trna amidotransferase | L-glutamine + an L-glutamyl-[tRNAGln] + ATP + H2O -> ADP + L-glutamate + an L-glutaminyl-[tRNAGln] + phosphate + H+ | cytosol | - | (THAPSDRAFT_262625) or (THAPSDRAFT_7742) or (THAPS_263203) | -
Thiosulfate-ABC transport | ATP [cytosol] + thiosulfate [extracellular] + H2O [cytosol] -> ADP [cytosol] + phosphate [cytosol] + thiosulfate [cytosol] + H+ [cytosol] | several | - | THAPSDRAFT_21858 | -
Sulfate-ABC transport | ATP [cytosol] + sulfate [extracellular] + H2O [cytosol] -> ADP [cytosol] + sulfate [cytosol] + phosphate [cytosol] + H+ [cytosol] | several | - | THAPSDRAFT_21858 | -
probable trans-2-enoyl-coa reductase | a 2-enoyl-CoA + NADPH + H+ -> an acyl-CoA + NADP+ | cytosol | - | THAPSDRAFT_262229 | -
Cro-PG | 2 a ferrocytochrome b5 + an acyl-CoA + dioxygen + 2 H+ -> an (11Z)-enoyl-CoA + 2 a ferricytochrome b5 + 2 H2O | cytosol | - | THAPS_23391 and THAPSDRAFT_22544 | -
NADH 5alpha-reductase | 2 a ferricytochrome b5 + NADH -> 2 a ferrocytochrome b5 + NAD+ + H+ | cytosol | - | (THAPSDRAFT_38543) or (THAPSDRAFT_24484) or (THAPSDRAFT_33937) or (THAPSDRAFT_264678) or (THAPSDRAFT_25299) or (THAPSDRAFT_261756 and THAPSDRAFT_264361) or (THAPSDRAFT_22897) | -
RXN-16065 | palmitoyl-CoA + dioxygen + 2 a ferrocytochrome b5 + 2 H+ -> sapienoyl-CoA + 2 H2O + 2 a ferricytochrome b5 | cytosol | - | THAPSDRAFT_bd1216 | -
RXN-16378 | a Δ7-sterol + dioxygen + 2 a ferrocytochrome b5 + 2 H+ <-> a Δ5,7-sterol + 2 H2O + 2 a ferricytochrome b5 | cytosol | - | (THAPS_10850) or (THAPSDRAFT_3126) or (THAPSDRAFT_26467) | -
RXN-16111 | a [glycerolipid]-adrenate + dioxygen + 2 a ferrocytochrome b5 + 2 H+ -> a [glycerolipid]-(4Z,7Z,10Z,13Z,16Z)-docosapentaenoate + 2 a ferricytochrome b5 + 2 H2O | cytosol | - | (THAPSDRAFT_32546 and THAPSDRAFT_10501) or (THAPSDRAFT_bd1216) | -
RXN-16374 | a sphingosine ceramide + dioxygen + 2 a ferrocytochrome b5 + 2 H+ -> a (4E,8E)-sphinga-4,8-dienine ceramide + 2 a ferricytochrome b5 + 2 H2O | cytosol | - | (THAPSDRAFT_22804) or (THAPSDRAFT_30887) or (THAPSDRAFT_22976) | -
RXN-16375 | a phytoceramide + dioxygen + 2 a ferrocytochrome b5 + 2 H+ -> an (8Z)-4-hydroxy-sphing-8-enine-ceramide + 2 a ferricytochrome b5 + 2 H2O | cytosol | - | (THAPSDRAFT_22976) or (THAPSDRAFT_22804) | -
2-acylglycerol O-acyltransferase | an acyl-CoA + a 2-acylglycerol -> a 1,2-diglyceride + CoA | cytosol | - | (THAPSDRAFT_928) or (THAPSDRAFT_37867) or (THAPSDRAFT_20583) or (THAPSDRAFT_38490) or (THAPSDRAFT_261279) or (THAPSDRAFT_20846) | -
acyl-CoA:retinol O-acyltransferase | all-trans-retinol + an acyl-CoA <-> an all-trans-retinyl ester + CoA | cytosol | - | THAPSDRAFT_261279 | -
RXN-19427 | 2-oleoylglycerol + an acyl-CoA -> a 1-acyl,2-oleoyl-sn-glycerol + CoA | cytosol | - | (THAPSDRAFT_37867) or (THAPSDRAFT_928) or (THAPSDRAFT_20583) or (THAPSDRAFT_38490) or (THAPSDRAFT_20846) or (THAPSDRAFT_261279) | -
RXN-20352 | an acyl-CoA + sphingosine -> a sphingosine ceramide + CoA + H+ | cytosol | - | THAPSDRAFT_11806 and THAPSDRAFT_25733 | -
RXN-20403 | an acyl-CoA + a sphinga-4,8-dienine -> a (4E)-4-sphinga-4,8-dienine ceramide + CoA + H+ | cytosol | - | THAPSDRAFT_11806 and THAPSDRAFT_25733 | -
RXN-20404 | an acyl-CoA + (4E,8Z)-sphinga-4,8-dienine -> a (4E,8Z)-4-sphinga-4,8-dienine ceramide + CoA + H+ | cytosol | - | THAPSDRAFT_11806 and THAPSDRAFT_25733 | -
RXN-20405 | an acyl-CoA + (4E,8E)-sphinga-4,8-dienine -> a (4E,8E)-sphinga-4,8-dienine ceramide + CoA + H+ | cytosol | - | THAPSDRAFT_11806 and THAPSDRAFT_25733 | -
acyl-CoA:sphingosine N-acyltransferase | an acyl-CoA + a sphingoid base -> a ceramide + CoA + H+ | cytosol | - | THAPSDRAFT_11806 and THAPSDRAFT_25733 | -
RXN-21845 | a 1-phosphatidyl-1D-myo-inositol + a ceramide -> a 1,2-diacyl-sn-glycerol + an inositol-phosphoceramide | cytosol | - | THAPSDRAFT_23224 | -
N-acylpeptide hydrolase | an N-acylated peptide + H2O -> an N-acylated amino acid + a peptide | cytosol | - | THAPSDRAFT_262750 | -
1-Palmitoylglycerol-3-phosphate:NADP+ oxidoreductase | 1-palmitoylglycerone 3-phosphate + NADPH + H+ -> 1-palmitoyl-sn-glycerol 3-phosphate + NADP+ | cytosol | - | THAPSDRAFT_3192 | -
3-acylpyruvate acylhydrolase | a 3-acylpyruvate + H2O -> a carboxylate + pyruvate + H+ | cytosol | - | (THAPS_6996) or (THAPSDRAFT_31737) | -
soluble adenylyl cyclase | ATP -> cyclic-AMP + diphosphate | cytosol | - | (THAPSDRAFT_12031) or (THAPSDRAFT_268740 and THAPSDRAFT_8258 and THAPSDRAFT_8274 and THAPSDRAFT_262088) or (THAPSDRAFT_24827) or (THAPSDRAFT_263505 and THAPSDRAFT_263361 and THAPSDRAFT_7937 and THAPSDRAFT_262719) or (THAPSDRAFT_261023) or (THAPSDRAFT_263953 and THAPSDRAFT_9284 and THAPSDRAFT_261678 and THAPSDRAFT_24575) or (THAPSDRAFT_36303) or (THAPSDRAFT_262251) | -
3',5'-cyclic amp phosphodiesterase | cyclic-AMP + H2O -> H+ + AMP | cytosol | - | (THAPSDRAFT_22401) or (THAPSDRAFT_263745) or (THAPSDRAFT_260754) or (THAPSDRAFT_264344 and THAPS_35637 and THAPSDRAFT_32760 and THAPSDRAFT_260917 and THAPSDRAFT_262976) or (THAPS_263128) or (THAPSDRAFT_bd1658 and THAPSDRAFT_907) | -
Adenylylsulfate sulfohydrolase | adenosine 5'-phosphosulfate + H2O -> 2 H+ + sulfate + AMP | cytosol | - | (THAPSDRAFT_7423) or (THAPSDRAFT_263371) or (THAPSDRAFT_283) or (THAPSDRAFT_261582) | -
ADPglucose sugarphosphohydrolase | an ADP-sugar + H2O -> AMP + an α-D-aldose 1-phosphate + 2 H+ | cytosol | - | THAPSDRAFT_41733 | -
alkaline phosphatase-like protein | a phosphate monoester + H2O -> an alcohol + phosphate | cytosol | - | (THAPSDRAFT_11637) or (THAPSDRAFT_16952) or (THAPSDRAFT_16656) or (THAPS_10802 and THAPSDRAFT_16952 and THAPSDRAFT_25541) or (THAPSDRAFT_261067) or (THAPSDRAFT_260835) | -
aliphatic amidase | a monocarboxylic acid amide + H2O -> a monocarboxylate + ammonium | cytosol | - | (THAPS_23464) or (THAPSDRAFT_25861) or (THAPSDRAFT_22473) | -
Aliphatic-amine oxidase | an aliphatic amine + H2O + dioxygen -> an aldehyde + ammonium + hydrogen peroxide | cytosol | - | (THAPSDRAFT_8968) or (THAPS_38111) or (THAPSDRAFT_1588) or (THAPS_38039 and THAPSDRAFT_19897 and THAPSDRAFT_38768 and THAPSDRAFT_3375) | -
aminoacylase 1 | an N-acylated aliphatic-L-amino acid + H2O -> a carboxylate + an aliphatic L-amino acid | cytosol | - | THAPSDRAFT_15114 | -
N-substituted aminoacyl transfer RNA hydrolase | H2O + an N-modified aminoacyl-[tRNA] -> an uncharged tRNA + an N-modified amino acid + H+ | cytosol | - | THAPSDRAFT_34560 | -
apyrase | ATP + 2 H2O -> AMP + 2 phosphate + 2 H+ | cytosol | - | (THAPSDRAFT_31247) or (THAPSDRAFT_261769) or (THAPSDRAFT_263540) or (THAPSDRAFT_31076) or (THAPSDRAFT_263386) | -
arylsulfatase | an aryl sulfate + H2O -> H+ + a phenol + sulfate | cytosol | - | THAPSDRAFT_38351 | -
UDP glucosyltransferase (ambiguous) | UDP-α-D-glucose + a phenol -> UDP + an aryl β-D-glucoside + H+ | cytosol | - | THAPSDRAFT_16378 | -
aspartoacylase | an N-acyl-L-aspartate + H2O -> L-aspartate + a carboxylate | cytosol | - | THAPSDRAFT_264717 | -
ampicillinase | a β-lactam + H2O -> a substituted β-amino acid + H+ | cytosol | - | THAPSDRAFT_6248 | -
Biotin-amide amidohydrolase | biotin amide + H2O -> biotin + ammonium | cytosol | - | THAPS_35693 | -
P1,P3-Bis(5'-adenosyl) triphosphate adenylohydrolase | P1,P3-bis(5'-adenosyl) triphosphate + H2O -> 2 H+ + AMP + ADP | cytosol | - | THAPSDRAFT_283 | -
ATP:cobinamide Cobeta-adenosyltransferase | 2 ATP + 2 cob(II)inamide + a [reduced flavoprotein] -> 2 adenosylcobinamide + 2 triphosphate + an [oxidized flavoprotein] + 2 H+ | cytosol | - | THAPS_263198 | -
ALR3 | a secondary alcohol + NADP+ <-> a ketone + NADPH + H+ | cytosol | - | (THAPSDRAFT_5514) or (THAPSDRAFT_11951) | -
Octanoyl-CoA:L-carnitine O-octanoyltransferase | octanoyl-CoA + L-carnitine -> O-octanoyl-L-carnitine + CoA | cytosol | - | THAPSDRAFT_261982 | -
Palmitoyl-CoA:L-carnitine O-palmitoyltransferase | palmitoyl-CoA + L-carnitine <-> CoA + O-palmitoyl-L-carnitine | cytosol | - | (THAPSDRAFT_2092) or (THAPSDRAFT_2157) | -
S-Adenosyl-L-methionine:carnosine N-methyltransferase | S-adenosyl-L-methionine + carnosine -> H+ + S-adenosyl-L-homocysteine + anserine | cytosol | - | (THAPSDRAFT_5996 and THAPSDRAFT_1125) or (THAPSDRAFT_5996 and THAPSDRAFT_1125 and THAPSDRAFT_42533) | -
COMT I | S-adenosyl-L-methionine + a catechol -> a guaiacol + S-adenosyl-L-homocysteine + H+ | cytosol | - | (THAPSDRAFT_268192 and THAPSDRAFT_32375) or (THAPSDRAFT_263800) | -
CDPglycerol phosphoglycerohydrolase | CDP-glycerol + H2O -> 2 H+ + sn-glycerol 3-phosphate + CMP | cytosol | - | THAPSDRAFT_16656 | -
glycerol-3-phosphate dehydrogenase (ubiquinone-8) | sn-glycerol 3-phosphate + ubiquinone-8 -> ubiquinol-8 + glycerone phosphate | cytosol | - | (THAPSDRAFT_260786) or (THAPSDRAFT_41505) or (THAPSDRAFT_3987) or (THAPSDRAFT_1010) | -
fructose-bisphosphate aldolase | D-sedoheptulose 1-phosphate <-> glycerone phosphate + D-erythrose | cytosol | - | (THAPSDRAFT_10142) or (THAPSDRAFT_22768) or (THAPSDRAFT_2049 and THAPSDRAFT_11176) or (THAPSDRAFT_21748) or (THAPSDRAFT_9617) or (THAPSDRAFT_11761) | -
RXN-21405 | menaquinone-9 + sn-glycerol 3-phosphate -> menaquinol-9 + glycerone phosphate | cytosol | - | (THAPSDRAFT_41505) or (THAPSDRAFT_3987) or (THAPSDRAFT_260786) or (THAPSDRAFT_1010) | -
sn-glycerol 3-phosphate:ubiquinone oxidoreductase | ubiquinone-6 + sn-glycerol 3-phosphate -> ubiquinol-6 + glycerone phosphate | cytosol | - | (THAPSDRAFT_41505) or (THAPSDRAFT_260786) or (THAPSDRAFT_3987) or (THAPSDRAFT_1010) | -
flavanone lyase (decyclizing) | a chalcone <-> a flavanone | cytosol | - | (THAPS_6896 and THAPSDRAFT_1254) or (THAPSDRAFT_22689 and THAPSDRAFT_bd937) or (THAPSDRAFT_25062 and THAPSDRAFT_42545) | -
BtChoEase | an acylcholine + H2O -> choline + a carboxylate + H+ | cytosol | - | (THAPSDRAFT_24155 and THAPSDRAFT_25639) or (THAPSDRAFT_262112) | -
probable citrate lyase beta chain | citrate -> acetate + oxaloacetate | cytosol | - | THAPSDRAFT_263344 | -
Pyrophosphate:oxaloacetate carboxy-lyase (transphosphorylating) | oxaloacetate + diphosphate <-> phosphate + CO2 + phosphoenolpyruvate | cytosol | - | THAPSDRAFT_899 | -
pyruvate kinase | phosphoenolpyruvate + GDP + H+ -> pyruvate + GTP | cytosol | - | (THAPSDRAFT_40393 and THAPSDRAFT_22345) or (THAPSDRAFT_31810) or (THAPSDRAFT_4875) or (THAPSDRAFT_24770) or (THAPSDRAFT_264583) or (THAPSDRAFT_262963) | -
pyruvate kinase | phosphoenolpyruvate + dADP + H+ -> pyruvate + dATP | cytosol | - | (THAPSDRAFT_4875) or (THAPSDRAFT_31810) or (THAPSDRAFT_40393 and THAPSDRAFT_22345) or (THAPSDRAFT_24770) or (THAPSDRAFT_264583) or (THAPSDRAFT_262963) | -
pyruvate kinase | phosphoenolpyruvate + dGDP + H+ -> pyruvate + dGTP | cytosol | - | (THAPSDRAFT_4875) or (THAPSDRAFT_40393 and THAPSDRAFT_22345) or (THAPSDRAFT_31810) or (THAPSDRAFT_24770) or (THAPSDRAFT_264583) or (THAPSDRAFT_262963) | -
dGTP triphosphohydrolase | H2O + dGTP -> H+ + triphosphate + 2'-deoxyguanosine | cytosol | - | THAPSDRAFT_8386 and THAPSDRAFT_23691 | -
apyrase | dGTP + 2 H2O -> dGMP + 2 phosphate + 2 H+ | cytosol | - | (THAPSDRAFT_261769) or (THAPSDRAFT_263540) or (THAPSDRAFT_263386) | -
(S,S)-tartrate hydro-lyase | D-tartrate <-> H2O + oxaloacetate | cytosol | - | THAPSDRAFT_22464 | -
RXN-21228 | glycolyl-CoA + H2O + oxaloacetate -> 1,2-dihydroxypropane-1,2,3-tricarboxylate + CoA + H+ | cytosol | - | THAPSDRAFT_11411 | -
2',3 '-cyclic AMP phosphodiesterase | a ribonucleoside 2',3'-cyclic phosphate + H2O -> a ribonucleoside 3'-phosphate + H+ | cytosol | - | THAPSDRAFT_16656 | -
3'-mononucleotidase | a ribonucleoside 3'-phosphate + H2O -> a ribonucleoside + phosphate | cytosol | - | THAPSDRAFT_5989 and THAPSDRAFT_4580 and THAPSDRAFT_263360 | -
(2S,3R)-aldose dehydrogenase | a D-threo-aldose + NAD+ <-> a (2S,3R)-aldono-1,5-lactone + NADH + H+ | cytosol | - | (THAPSDRAFT_15267 and THAPS_35224) or (THAPSDRAFT_21584) | -
D-xylose:NADP+ 1-oxidoreductase | D-xylopyranose + NADP+ <-> D-xylono-1,5-lactone + NADPH + H+ | cytosol | - | (THAPSDRAFT_36572) or (THAPSDRAFT_23184) | -
D-Cysteine sulfide-lyase (deaminating) | H2O + D-cysteine -> hydrogen sulfide + ammonium + pyruvate | cytosol | - | (THAPSDRAFT_30105) or (THAPSDRAFT_27688) or (THAPSDRAFT_2455) | -
FADH-2,4-dienoyl-CoA reductase | (2E,4Z)-deca-2,4-dienoyl-CoA + NADPH + H+ -> (2E)-dec-2-enoyl-CoA + NADP+ | cytosol | - | (THAPSDRAFT_bd1689 and THAPSDRAFT_35810 and THAPSDRAFT_264341) or (THAPSDRAFT_24211) or (THAPSDRAFT_262229 and THAPSDRAFT_35810 and THAPSDRAFT_bd1689 and THAPSDRAFT_264341) | -
5,6-Dihydrouracil:NAD+ oxidoreductase | 5,6-dihydrouracil + NAD+ <-> uracil + NADH + H+ | cytosol | - | THAPSDRAFT_269763 | -
NG,NG-Dimethyl-L-arginine dimethylamidohydrolase | H2O + Nω,Nω-dimethyl-L-arginine -> dimethylamine + L-citrulline | cytosol | - | (THAPSDRAFT_21152) or (THAPSDRAFT_264274) | -
D-serine ammonia-lyase | D-serine -> pyruvate + ammonium | cytosol | - | THAPSDRAFT_261186 | -
endopolyphosphatase | a polyphosphate + H2O <-> an oligophosphate | cytosol | - | THAPS_23577 | -
FAD nucleotidohydrolase | H2O + FAD <-> 2 H+ + FMN + AMP | cytosol | - | THAPSDRAFT_262704 | -
Riboflavin-5-phosphate phosphohydrolase (acid optimum) | FMN + H2O -> riboflavin + phosphate | cytosol | - | (THAPSDRAFT_5175) or (THAPSDRAFT_269490) or (THAPSDRAFT_11739) | -
reduced-riboflavin:NADP+ oxidoreductase | 2 H+ + riboflavin + NADPH -> reduced riboflavin + NADP+ | cytosol | - | THAPSDRAFT_9467 | -
alpha-D-Glucose 6-phosphate ketol-isomerase | α-D-glucose 6-phosphate <-> β-D-glucose 6-phosphate | cytosol | - | (THAPSDRAFT_23958) or (THAPSDRAFT_31636) | -
myo-inositol-1-phosphate synthase-like protein | β-D-glucose 6-phosphate -> 1D-myo-inositol 3-monophosphate | cytosol | - | (THAPSDRAFT_36788) or (THAPSDRAFT_5605) or (THAPSDRAFT_30924 and THAPSDRAFT_5605) | -
glucosylceramidase | a β-D-glucosyl-N-acylsphingosine + H2O -> a sphingosine ceramide + D-glucopyranose | cytosol | - | THAPSDRAFT_264891 | -
carboxypeptidase | a peptide with a penultimate glycine + H2O -> a peptide with a C-terminal glycine + an amino acid | cytosol | - | THAPSDRAFT_37838 | -
gamma-glutamyltransferase | a 5-L-glutamyl-[peptide] + an amino acid -> an α-(5-L-glutamyl)-amino acid + a peptide + 2 H+ | cytosol | - | THAPSDRAFT_264759 and THAPSDRAFT_263836 and THAPSDRAFT_262573 | -
Xanthosine-5'-phosphate:ammonia ligase (AMP-forming) | XMP + ammonia + ATP -> GMP + AMP + diphosphate + H+ | cytosol | - | THAPSDRAFT_40223 | -
GDP phosphohydrolase | GDP + H2O -> H+ + GMP + phosphate | cytosol | - | (THAPSDRAFT_31247) or (THAPSDRAFT_261769) or (THAPSDRAFT_263540) | -
guanlylate cyclase | GTP -> cyclic-GMP + diphosphate | cytosol | - | (THAPSDRAFT_268740 and THAPSDRAFT_8258 and THAPSDRAFT_8274 and THAPSDRAFT_262088) or (THAPSDRAFT_263953 and THAPSDRAFT_9284 and THAPSDRAFT_261678 and THAPSDRAFT_24575) or (THAPSDRAFT_263505) | -
Guanosine 3',5'-cyclic phosphate 5'-nucleotidohydrolase | cyclic-GMP + H2O -> H+ + GMP | cytosol | - | (THAPSDRAFT_22401) or (THAPSDRAFT_260754) or (THAPSDRAFT_36273) or (THAPSDRAFT_260890) | -